Cardiolipin Biosynthesis CL(10:0/a-17:0/20:0/i-20:0) (PW181640)

Organism: Homo sapiens
Category: Metabolic

Description:
Cardiolipin (CL) is an important component of the inner mitochondrial membrane where it constitutes about 20% of the total lipid composition. It is essential for the optimal function of numerous enzymes that are involved in mitochondrial energy metabolism (Wikipedia). Cardiolipin biosynthesis occurs mainly in the mitochondria, but there also exists an alternative synthesis route for CDP-diacylglycerol that takes place in the endoplasmic reticulum. This second route may supplement this pathway. All membrane-localized enzymes are coloured dark green in the image. First, dihydroxyacetone phosphate (or glycerone phosphate) from glycolysis is used by the cytosolic enzyme glycerol-3-phosphate dehydrogenase [NAD(+)] to synthesize sn-glycerol 3-phosphate. Second, the mitochondrial outer membrane enzyme glycerol-3-phosphate acyltransferase esterifies an acyl-group to the sn-1 position of sn-glycerol 3-phosphate to form 1-acyl-sn-glycerol 3-phosphate (lysophosphatidic acid or LPA). Third, the enzyme 1-acyl-sn-glycerol-3-phosphate acyltransferase converts LPA into phosphatidic acid (PA or 1,2-diacyl-sn-glycerol 3-phosphate) by esterifying an acyl-group to the sn-2 position of the glycerol backbone. PA is then transferred to the inner mitochondrial membrane to continue cardiolipin synthesis. Fourth, magnesium-dependent phosphatidate cytidylyltransferase catalyzes the conversion of PA into CDP-diacylglycerol. Fifth, CDP-diacylglycerol--glycerol-3-phosphate 3-phosphatidyltransferase synthesizes phosphatidylglycerophosphate (PGP). Sixth, phosphatidylglycerophosphatase and protein-tyrosine phosphatase dephosphorylates PGP to form phosphatidylglycerol (PG). Last, cardiolipin synthase catalyzes the synthesis of cardiolipin by transferring a phosphatidyl group from a second CDP-diacylglycerol to PG. It requires a divalent metal cation cofactor.

References:
PMID 16678169, PMID 21173190, PMID 22409430, PMID 18238778, PMID 16460752